Generated by homology with MetaCyc database (JunGeng/Microbiota-D3): reductive acetyl coenzyme A pathway I (homoacetogenic bacteria)
Organism: Lactobacillus ultunensis DSM 16047
3 reactions and 2 genes.

- ATP + formate + H4PteGlun <=> ADP + FORMYL-THF-GLU-N + phosphate in the system. formate--tetrahydrofolate ligase;formate:tetrahydrofolate ligase;formyltetrahydrofolate synthetase;formate:tetrahydropteroylpolyglutamate ligase;formate-tetrahydrofolate ligase (EC 6.3.4.3), encoded by WP_007126222.1. Rhea 20224; KEGG R00943.
- 5-10-METHENYL-THF-GLU-N + H2O <=> FORMYL-THF-GLU-N + H+ in the system. methenyl tetrahydrofolate cyclohydrolase;methenyltetrahydrofolate cyclohydrolase;5,10-methenyltetrahydrofolate 5-hydrolase (decyclizing);5,10-methenyl-tetrahydropteroyl-[gamma-Glu] 5-hydrolase (decyclizing) (EC 3.5.4.9), encoded by WP_007125349.1. Rhea 23703; KEGG R01655.
- (-)CH2H4folate + NADP+ <=> 5-10-METHENYL-THF-GLU-N + NADPH in the system. NADP-dependent methylene tetrahydrofolate dehydrogenase;NADP+-dependent methylenetetrahydrofolate dehydrogenase;NADP-dependent methylenetetrahydrofolate dehydrogenase;5,10-methylenetetrahydrofolate:NADP+ oxidoreductase (EC 1.5.1.5), encoded by WP_007125349.1. Rhea 22815; KEGG R01220.